One subsystem of blankName (saracardoso/Metabolic_Models), a genome-scale metabolic model of Homo sapiens: 15 reactions and 45 genes.

- 5-formiminotetrahydrofolate + glutamate => H+ + N-formimino-L-glutamate + THF in the cytosol. MAR04658 (EC 2.1.2.5), encoded by FTCD. PMID 10773664, 13672973, 14697341, 15272307, 7050870, 9677387. Closed in the default model.
- 4-aminobutyrate + ATP + histidine => AMP + H+ + homocarnosine + PPi in the cytosol. Formation of homocarnosine (EC 6.3.2.11), encoded by CARNS1. PMID 448355, 487087.
- H2O + homocarnosine => 4-aminobutyrate + histidine in the cytosol. Hydrolysis of homocarnosine (EC 3.4.13.18, 3.4.13.20), encoded by CNDP2 or CNDP1. PMID 2334521, 4026801.
- H+ + histidine => CO2 + histamine in the cytosol. MAR04428 (EC 4.1.1.22, 4.1.1.28), encoded by DDC or HDC. PMID 11513473, 6778871. Closed in the default model.
- histamine + SAM => H+ + N-methylhistamine + SAH in the cytosol. MAR04429 (EC 2.1.1.8), encoded by HNMT.
- H2O + N-methylhistamine + O2 => H+ + H2O2 + methylimidazole-acetaldehyde + NH3 in the cytosol. MAR04430 (EC 1.4.3.4), encoded by AOC1 or MAOB or AOC3 or AOC2 or MAOA.
- H2O + methylimidazole-acetaldehyde + NAD+ => 2 H+ + methylimidazoleacetic acid + NADH in the cytosol. MAR04431 (EC 1.2.1.5), encoded by ALDH3B1 or ALDH3A1 or ALDH3B2 or ALDH1A3.
- H2O + histamine + O2 => H+ + H2O2 + imidazole-4-acetaldehyde + NH3 in the cytosol. MAR08783 (EC 1.4.3.6, 1.4.3.21, 1.4.3.22), encoded by AOC1 or AOC3 or AOC2.
- H2O + imidazole-4-acetaldehyde + NAD+ => 2 H+ + imidazole-4-acetate + NADH in the cytosol. MAR08784 (EC 1.2.1.3), encoded by ALDH3A2 or ALDH2 or ALDH1B1 or ALDH9A1 or ALDH7A1.
- histidine => H+ + NH3 + urocanate in the cytosol. MAR04437 (EC 4.3.1.3), encoded by HAL. PMID 9432011. Closed in the default model.
- H2O + urocanate => 4-imidazolone-5-propanoate in the cytosol. MAR04712 (EC 4.2.1.49), encoded by UROC1. PMID 14702039.
- 4-imidazolone-5-propanoate + H2O => H+ + N-formimino-L-glutamate in the cytosol. MAR04660 (EC 3.5.2.7), encoded by AMDHD1. PMID 13739526, 13914653.
- histidine + SAM <=> H+ + SAH + 3-Methylhistidine in the cytosol. Formation of Methyl-Histidine (EC 2.1.1.-), no gene assigned. PMID 21962087.
- acetyl-CoA + S-[2-carboxy-1-(1H-imidazol-4-yl)ethyl]-L-cysteine => CoA + H+ + N-acetyl-S-[2-carboxy-1-(1H-imidazol-4-yl)ethyl]-L-cysteine in the cytosol. MAR05338 (EC 2.3.1.199), encoded by ELOVL5 or ELOVL1 or ELOVL4 or ELOVL3 or ELOVL7 or ELOVL6 or ELOVL2. PMID 8898873, 11669511. Closed in the default model.
- H2O + N-acetyl-S-[2-carboxy-1-(1H-imidazol-4-yl)ethyl]-L-cysteine => acetate + S-[2-carboxy-1-(1H-imidazol-4-yl)ethyl]-L-cysteine in the cytosol. MAR05339 (EC 3.5.1.-), encoded by SIRT2 or SIRT6 or ACER3 or SIRT1 or SIRT5 or OARD1 or ACY3 or MACROD1 or NAAA or SIRT3 or NTAQ1 or NTAN1 or MACROD2 or SIRT7. PMID 11669511, 8898873. Closed in the default model.

Genes: CARNS1, CNDP2, CNDP1, DDC, HDC, HNMT, AOC1, MAOB, AOC3, AOC2, MAOA, ALDH3B1, ALDH3A1, ALDH3B2, ALDH1A3, HAL, FTCD, AMDHD1, UROC1, ELOVL5, ELOVL1, ELOVL4, ELOVL3, ELOVL7, ELOVL6, ELOVL2, SIRT2, SIRT6, ACER3, SIRT1, SIRT5, OARD1, ACY3, MACROD1, NAAA, SIRT3, NTAQ1, NTAN1, MACROD2, SIRT7, ALDH3A2, ALDH2, ALDH1B1, ALDH9A1, ALDH7A1

Subsystem: Histidine metabolism